One subsystem of iPicre1230 (pnnl/p_celeri_GEM), a genome-scale metabolic model of an organism or community that the file does not name: 77 reactions and 77 genes.

1. UDP-glucuronate_glucuronohydrolase
   H2O + UDP-D-glucuronate -> D-Glucuronate + UDP  (cytosol)
   Genes: Pren_g04652

2. 2-Acetolactate pyruvate-lyase (carboxylating), chloroplast, EC 2.2.1.6
   2-(alpha-Hydroxyethyl)thiamine diphosphate + Pyruvate -> (S)-2-Acetolactate + Thiamine diphosphate  (chloroplast)
   Genes: (Pren_g08814 and Pren_g03297) or (Pren_g08814 and Pren_g03971)

3. 2-Acetolactate pyruvate-lyase (carboxylating), mitochondria, EC 2.2.1.6
   2-(alpha-Hydroxyethyl)thiamine diphosphate + Pyruvate -> (S)-2-Acetolactate + Thiamine diphosphate  (mitochondrion)
   Genes: (Pren_g08814 and Pren_g03297) or (Pren_g08814 and Pren_g03971)

4. butanal:NAD+ oxidoreductase (CoA-acylating), chloroplast, EC 1.2.1.10, 1.2.1.57, 1.2.1.87
   Butanal + CoA + NAD+ -> Butanoyl-CoA + NADH  (chloroplast)

5. 3-Hydroxybutanoate:NAD+ oxidoreductase, mitochondria
   (R)-3-Hydroxybutanoate + NAD+ <-> Acetoacetate + NADH  (mitochondrion)
   Genes: Pren_g07678 or Pren_g01178 or Pren_g01674 or Pren_g10072 or Pren_g04811 or Pren_g07736 or Pren_g02111 or Pren_g01196 or Pren_g06811 or Pren_g03774 or Pren_g11720

6. 3-Hydroxybutanoate:NAD+ oxidoreductase, glyoxysome, EC 1.1.1.30
   (R)-3-Hydroxybutanoate + NAD+ <-> Acetoacetate + NADH  (peroxisome)
   Genes: Pren_g07678 or Pren_g01178 or Pren_g01674 or Pren_g10072 or Pren_g04811 or Pren_g07736 or Pren_g02111 or Pren_g01196 or Pren_g06811 or Pren_g03774 or Pren_g11720

7. succinate-semialdehyde:NAD+ oxidoreductase, chloroplast, EC 1.2.1.16, 1.2.1.24
   H2O + NAD+ + Succinic semialdehyde -> NADH + Succinate  (chloroplast)
   Genes: Pren_g04614 or Pren_g08003 or Pren_g06824 or Pren_g12274

8. inositol-tetrakisphosphate_1-kinase
   ATP + 1D-myo-Inositol 3,4,5,6-tetrakisphosphate -> ADP + 1D-myo-Inositol 1,3,4,5,6-pentakisphosphate  (cytosol)
   Genes: Pren_g11929

9. Myo-inositol_1-phosphatase, EC 3.1.3.25
   H2O + 1D-myo-Inositol 1-phosphate -> myo-Inositol + Phosphate  (cytosol)
   Genes: Pren_g09701 or Pren_g04179 or Pren_g09701 or Pren_g04179

10. myo-Inositol:oxygen_oxidoreductase
   myo-Inositol + O2 -> D-Glucuronate + H2O  (cytosol)
   Genes: Pren_g01359

11. myo-inositol-3-phosphate synthase (g6p-A)
   alpha-D-glucose 6 phosphate -> 1D-myo-Inositol 3-phosphate  (cytosol)
   Genes: Pren_g11003

12. 1D-myo-Inositol 3-phosphate phosphohydrolase, EC 3.1.3.25
   H2O + 1D-myo-Inositol 3-phosphate -> myo-Inositol + Phosphate  (cytosol)
   Genes: Pren_g09701 or Pren_g04179 or Pren_g09701 or Pren_g04179

13. myo-inositol-3-phosphate synthase (g6p-B), EC 5.5.1.4
   beta-D-glucose 6-phosphate -> 1D-myo-Inositol 3-phosphate  (cytosol)
   Genes: Pren_g11003

14. methylmalonate-semialdehyde dehydrogenase (acylating)
   CoA + Malonate semialdehyde + NAD+ -> Acetyl-CoA + CO2 + NADH  (mitochondrion)
   Genes: Pren_g04614 or Pren_g08003 or Pren_g06824 or Pren_g12274

15. 1-aminocyclopropane-1-carboxylate aminohydrolase (isomerizing), chloroplast, EC 3.5.99.7
   1-Aminocyclopropane-1-carboxylate + H2O <-> 2-Oxobutanoate + Ammonium  (chloroplast)
   Genes: Pren_g02142 or Pren_g01258

16. propanoyl-CoA:formate C-propanoyltransferase, chloroplast, EC 2.3.1, 2.3.1.54
   2-Oxobutanoate + CoA -> Formate + Propanoyl-CoA  (chloroplast)

17. propanoyl-CoA:phosphate propanoyltransferase, chloroplast, EC 2.3.1.222, 2.3.1.8
   CoA + Propanoyl phosphate <-> Phosphate + Propanoyl-CoA  (chloroplast)
   Genes: Pren_g09179

18. 1-aminocyclopropane-1-carboxylate aminohydrolase (isomerizing), mitochondria, EC 3.5.99.7
   1-Aminocyclopropane-1-carboxylate + H2O <-> 2-Oxobutanoate + Ammonium  (mitochondrion)
   Genes: Pren_g02142 or Pren_g01258

19. propanoyl-CoA:formate C-propanoyltransferase, mitochondria, EC 2.3.1, 2.3.1.54
   2-Oxobutanoate + CoA -> Formate + Propanoyl-CoA  (mitochondrion)

20. propionyladenylate:CoA_propionyltransferase
   CoA + Propionyladenylate <-> AMP + H+ + Propanoyl-CoA  (mitochondrion)
   Genes: Pren_g08022 or Pren_g01346

21. Propionyl-CoA_carboxylase
   ATP + Bicarbonate + Propanoyl-CoA -> ADP + mmcoa-S + Phosphate  (mitochondrion)
   Genes: Pren_g01104 or (Pren_g01674 and Pren_g10734)

22. Methylmalonyl-CoA_epimerase
   mmcoa-R <-> mmcoa-S  (mitochondrion)
   Genes: Pren_g05863

23. propanoyl-CoA:phosphate propanoyltransferase, mitochondria, EC 2.3.1.222, 2.3.1.8
   CoA + Propanoyl phosphate <-> Phosphate + Propanoyl-CoA  (mitochondrion)
   Genes: Pren_g03987

24. ATP:propanoate_adenyltransferase
   ATP + Propionate (n-C3:0) <-> Propionyladenylate + Diphosphate  (mitochondrion)
   Genes: Pren_g08022 or Pren_g01346

25. ATP:propanoate phosphotransferase, chloroplast, EC 2.7.2.15
   ATP + Propionate (n-C3:0) <-> ADP + Propanoyl phosphate  (chloroplast)
   Genes: Pren_g09177

26. ATP:propanoate phosphotransferase, mitochondria, EC 2.7.2.15
   ATP + Propionate (n-C3:0) <-> ADP + Propanoyl phosphate  (mitochondrion)
   Genes: Pren_g09177

27. 3-Hydroxypropionyl-CoA hydro-lyase, mitochondria
   3-Hydroxypropionyl-CoA <-> H2O + Propenoyl-CoA  (mitochondrion)
   Genes: Pren_g06451 or Pren_g03572 or Pren_g10801 or Pren_g03572 or Pren_g10801 or Pren_g09243 or Pren_g03066

28. malonyl-CoA_decarboxylase, EC 4.1.1.9
   Malonyl-CoA -> Acetyl-CoA + CO2  (cytosol)
   Genes: Pren_g02783 or Pren_g00259

29. butanoyl-CoA:acetate CoA transferase
   Acetate + Butanoyl-CoA <-> Acetyl-CoA + Butyrate (n-C4:0)  (cytosol)

30. 3-oxopropionyl-CoA:NAD+_oxidoreductase
   H+ + Malonyl-CoA + NADPH <-> 3-oxopropionyl-CoA + H2O + NADP+  (cytosol)

31. 3-hydroxypropionyl-CoA:NADP+_oxidoreductase, EC 1.1.1.-
   3-oxopropionyl-CoA + NADPH <-> 3-Hydroxypropionyl-CoA + NADP+  (cytosol)

32. 3-hydroxyisobutyryl-CoA_hydrolase
   3-Hydroxypropionyl-CoA + H2O -> 3-Hydroxypropanoate + CoA  (cytosol)
   Genes: Pren_g05627

33. 3-hydroxypropionate_dehydrogenase
   3-Hydroxypropanoate + NAD+ <-> Malonate semialdehyde + NADH  (cytosol)
   Genes: Pren_g07227

34. 3-Hydroxypropionyl-CoA_hydro-lyase, EC 4.2.1.116, 4.2.1.17
   3-Hydroxypropionyl-CoA <-> H2O + Propenoyl-CoA  (cytosol)
   Genes: Pren_g10801 or Pren_g03572 or Pren_g10801 or Pren_g09243

35. propanoyl-CoA:NADP+_2-oxidoreductase, EC 1.3.1.-, 1.3.1.84
   NADP+ + Propanoyl-CoA <-> H+ + NADPH + Propenoyl-CoA  (cytosol)
   Genes: Pren_g02177

36. Propanoate:CoA ligase (AMP-forming), cytosol
   ATP + CoA + Propionate (n-C3:0) -> AMP + Propanoyl-CoA + Diphosphate  (cytosol)
   Genes: Pren_g08022 or Pren_g01346

37. Propanoate:CoA ligase (AMP-forming), chloroplast, EC 6.2.1.17
   ATP + CoA + Propionate (n-C3:0) -> AMP + H+ + Propanoyl-CoA + Diphosphate  (chloroplast)
   Genes: Pren_g08022 or Pren_g01346

38. Propanoate:CoA ligase (AMP-forming), mitochondria, EC 6.2.1.17
   ATP + CoA + Propionate (n-C3:0) -> AMP + H+ + Propanoyl-CoA + Diphosphate  (mitochondrion)
   Genes: Pren_g08022 or Pren_g01346

39. 4-aminobutyrate_aminotransferase
   2-Oxoglutarate + beta-Alanine -> L-Glutamate + Malonate semialdehyde  (cytosol)
   Genes: Pren_g07864 or Pren_g09107 or Pren_g04473 or Pren_g06828

40. Methylmalonyl-CoA_mutase
   mmcoa-R <-> Succinyl-CoA  (mitochondrion)
   Genes: Pren_g06962

41. GDP-D-mannose 3, 5-epimerase
   GDP-D-mannose <-> gdpgal-L  (cytosol)
   Genes: Pren_g00993 or Pren_g11752

42. GDP-L-galactose_phosphorylase
   gdpgal-L + Phosphate <-> gal1p-L + GDP  (cytosol)
   Genes: Pren_g04294

43. L-galactose 1-phosphate phosphatase
   gal1p-L + H2O <-> L-Galactose + Phosphate  (cytosol)
   Genes: Pren_g09701 or Pren_g04179

44. L-galactose_dehydrogenase
   L-Galactose + NAD+ <-> gal14l-L + NADH  (cytosol)
   Genes: Pren_g06281

45. L-galactono-1,4-lactone_dehydrogenase
   2 ficytc + gal14l-L <-> ascb-L + 2 focytc  (cytosol)
   Genes: Pren_g02720

46. L-arabinose_isomerase, EC 5.3.1.4, 5.3.1.5
   L-Arabinose <-> L-Ribulose  (cytosol)
   Genes: Pren_g08666

47. L-ribulokinase_(L-ribulose), EC 2.7.1.16
   ATP + L-Ribulose -> ADP + H+ + L-Ribulose 5-phosphate  (cytosol)
   Genes: Pren_g04834 or Pren_g07756

48. L-ribulose-phosphate_4-epimerase, EC 5.1.3.4
   L-Ribulose 5-phosphate <-> D-Xylulose 5-phosphate  (cytosol)
   Genes: Pren_g04069

49. Phosphopentomutase 2 (deoxyribose), EC 5.4.2.7
   2-Deoxy-D-ribose 1-phosphate <-> 2-Deoxy-D-ribose 5-phosphate  (cytosol)

50. Cysteamine_oxygenase, EC 1.13.11.19
   cysam + O2 -> H+ + Hypotaurine  (cytosol)
   Genes: Pren_g10879 or Pren_g01419

51. Alcohol dehydrogenase (butanol) NADP depnedent, EC 1.1.1, 1.1.1.-, 1.1.1.1
   Butanol + NADP+ -> Butanal + NADPH  (cytosol)
   Genes: Pren_g06346 or Pren_g03477

52. butanal:NAD+ oxidoreductase (CoA-acylating)
   Butanal + CoA + NAD+ -> Butanoyl-CoA + NADH  (cytosol)

53. butanoyl-CoA:(acceptor)_2,3-oxidoreductase
   Butanoyl-CoA + NAD+ -> Crotonoyl-CoA + NADH  (cytosol)
   Genes: Pren_g02177 or Pren_g11611

54. 3-Hydroxybutanoyl-CoA_hydro-lyase
   (S)-3-Hydroxybutanoyl-CoA <-> Crotonoyl-CoA + H2O  (cytosol)
   Genes: Pren_g10801 or Pren_g03572 or Pren_g10801 or Pren_g09243

55. butanol_synthase, EC 1.1.1, 1.1.1.-
   Butanal + NADH -> 1-Butanol + NAD+  (cytosol)
   Genes: Pren_g05953 or Pren_g07521 or Pren_g11517 or Pren_g08093 or Pren_g01551

56. butanol synthase (NADPH)
   Butanal + NADPH -> 1-Butanol + NADP+  (cytosol)
   Genes: Pren_g05953 or Pren_g07521 or Pren_g11517 or Pren_g08093 or Pren_g01551

57. butanoyl-CoA:(acceptor)_2,3-oxidoreductase
   Butanoyl-CoA + NAD+ -> Crotonoyl-CoA + NADH  (mitochondrion)
   Genes: Pren_g02177 or Pren_g11611

58. 3-Hydroxybutanoyl-CoA hydro-lyase, mitochondria
   (S)-3-Hydroxybutanoyl-CoA <-> Crotonoyl-CoA + H2O  (mitochondrion)
   Genes: Pren_g06451 or Pren_g03572 or Pren_g10801 or Pren_g03572 or Pren_g10801 or Pren_g09243 or Pren_g03066

59. L-ascorbate:oxygen_oxidoreductase, EC 1.10.3.3
   2 Ascorbate + O2 -> 2 Dehydroascorbate + 2 H2O  (thylakoid lumen)
   Genes: Pren_g04652 or Pren_g09548

60. glutathione:dehydroascorbate_oxidoreductase, EC 1.8.5.1
   Dehydroascorbate + 2 Reduced glutathione -> Ascorbate + Oxidized glutathione  (thylakoid lumen)
   Genes: Pren_g10177

61. L-ascorbate_peroxidase
   Ascorbate + Hydrogen peroxide -> Dehydroascorbate + 2 H2O  (thylakoid lumen)
   Genes: Pren_g07689 or Pren_g10916 or Pren_g02795 or Pren_g02793

62. 3-Hydroxybutanoyl-CoA:NADP+_oxidoreductase
   Acetoacetyl-CoA + NADPH <-> (S)-3-Hydroxybutanoyl-CoA + NADP+  (cytosol)
   Genes: Pren_g10801

63. 3-Hydroxybutanoyl-CoA:NAD+_oxidoreductase
   (S)-3-Hydroxybutanoyl-CoA + NAD+ <-> Acetoacetyl-CoA + NADH  (cytosol)
   Genes: Pren_g10801 or Pren_g03572 or Pren_g10801 or Pren_g09243

64. 3-Hydroxybutanoyl-CoA:NADP+ oxidoreductase, mitochondria
   Acetoacetyl-CoA + NADPH <-> (S)-3-Hydroxybutanoyl-CoA + NADP+  (mitochondrion)
   Genes: Pren_g10801

65. 3-Hydroxybutanoyl-CoA:NAD+ oxidoreductase, mitochondria
   (S)-3-Hydroxybutanoyl-CoA + NAD+ <-> Acetoacetyl-CoA + NADH  (mitochondrion)
   Genes: Pren_g10801 or Pren_g03572 or Pren_g10801 or Pren_g09243 or Pren_g03066

66. ATP:1D-myo-inositol-1,3,4-trisphosphate_6-phosphotransferase
   ATP + 1D-myo-Inositol 1,3,4-trisphosphate -> ADP + 1D-myo-Inositol 1,3,4,6-tetrakisphosphate  (cytosol)
   Genes: Pren_g11929

67. inositol-tetrakisphosphate_5-kinase
   ATP + 1D-myo-Inositol 1,3,4,6-tetrakisphosphate -> ADP + 1D-myo-Inositol 1,3,4,5,6-pentakisphosphate  (cytosol)
   Genes: Pren_g02935

68. ATP:1D-myo-Inositol 1,4,5,6-tetrakisphosphate phosphotransferase
   ATP + 1D-myo-Inositol 1,4,5,6-tetrakisphosphate -> ADP + 1D-myo-Inositol 1,3,4,5,6-pentakisphosphate  (cytosol)
   Genes: Pren_g02935

69. ATP:1D-myo-inositol-1,4,5-trisphosphate_6-phosphotransferase
   ATP + 1D-myo-Inositol 1,4,5-trisphosphate -> ADP + 1D-myo-Inositol 1,4,5,6-tetrakisphosphate  (cytosol)
   Genes: Pren_g02935

70. D-myo-Inositol-3,4-bisphosphate_4-phosphohydrolase
   H2O + 1D-myo-Inositol 3,4-bisphosphate -> 1D-myo-Inositol 3-phosphate + Phosphate  (cytosol)

71. D-myo-Inositol 1,3,4,5-tetrakisphosphate 5-phosphohydrolase
   H2O + 1D-myo-Inositol 1,3,4,5-tetrakisphosphate -> 1D-myo-Inositol 1,3,4-trisphosphate + Phosphate  (cytosol)
   Genes: Pren_g08927 or Pren_g01713 or Pren_g08927 or Pren_g01713

72. inositol-tetrakisphosphate_1-kinase
   ATP + 1D-myo-Inositol 1,3,4-trisphosphate -> ADP + 1D-myo-Inositol 1,3,4,5-tetrakisphosphate  (cytosol)
   Genes: Pren_g11929

73. D-myo-Inositol 1,3,4,5-tetrakisphosphate 3-phosphohydrolase
   H2O + 1D-myo-Inositol 1,3,4,5-tetrakisphosphate -> 1D-myo-Inositol 1,4,5-trisphosphate + Phosphate  (cytosol)

74. D-myo-Inositol-1,4,5-trisphosphate_5-phosphohydrolase
   H2O + 1D-myo-Inositol 1,4,5-trisphosphate -> 1D-myo-Inositol 1,4-bisphosphate + Phosphate  (cytosol)

75. D-myo-Inositol-1,4-bisphosphate_1-phosphohydrolase
   H2O + 1D-myo-Inositol 1,4-bisphosphate -> 1D-myo-Inositol 4-phosphate + Phosphate  (cytosol)
   Genes: Pren_g09701 or Pren_g04179

76. 1D-myo-Inositol 4-phosphate phosphohydrolase, EC 3.1.3.25
   H2O + 1D-myo-Inositol 4-phosphate -> myo-Inositol + Phosphate  (cytosol)
   Genes: Pren_g09701 or Pren_g04179 or Pren_g09701 or Pren_g04179

77. D-myo-Inositol 1,3,4-trisphosphate 1-phosphohydrolase
   H2O + 1D-myo-Inositol 1,3,4-trisphosphate -> 1D-myo-Inositol 3,4-bisphosphate + Phosphate  (cytosol)
   Genes: Pren_g09701 or Pren_g04179

Genes: Pren_g04652, Pren_g09548, Pren_g10177, Pren_g08814, Pren_g03297, Pren_g03971, Pren_g05953, Pren_g07521, Pren_g11517, Pren_g08093, Pren_g01551, Pren_g10801, Pren_g03572, Pren_g09243, Pren_g06451, Pren_g03066, Pren_g07678, Pren_g01178, Pren_g01674, Pren_g10072, Pren_g04811, Pren_g07736, Pren_g02111, Pren_g01196, Pren_g06811, Pren_g03774, Pren_g11720, Pren_g04614, Pren_g08003, Pren_g06824, Pren_g12274, Pren_g11929, Pren_g02935, Pren_g08927, Pren_g01713, Pren_g09701, Pren_g04179, Pren_g11003, Pren_g01359, Pren_g02142, Pren_g01258, Pren_g08022, Pren_g01346, Pren_g09177, Pren_g05627, Pren_g02783, Pren_g00259, Pren_g02177, Pren_g07227, Pren_g07864, Pren_g09107, Pren_g04473, Pren_g06828, Pren_g07689, Pren_g10916, Pren_g02795, Pren_g02793, Pren_g05863, Pren_g06962, Pren_g01104, Pren_g10734, Pren_g02720, Pren_g06281, Pren_g04294, Pren_g00993, Pren_g11752, Pren_g08666, Pren_g04834, Pren_g07756, Pren_g04069, Pren_g10879, Pren_g01419, Pren_g06346, Pren_g03477, Pren_g11611, Pren_g09179, Pren_g03987

Subsystem: Alternate Carbon Metabolism